# De Novo Triacylglycerol Biosynthesis TG(i-21:0/12:0/i-13:0) (SMP0040756, PW041660)

Organism: Homo sapiens
Category: Metabolic

## Description
A triglyceride (TG, triacylglycerol, TAG, or triacylglyceride) is an ester derived from glycerol and three fatty acids. Triglycerides are the main constituents of body fat in humans and other animals, as well as vegetable fat. They are also present in the blood to enable the bidirectional transference of adipose fat and blood glucose from the liver, and are a major component of human skin oils. (Wikipedia) De novo biosynthesis of triglycerides is also known as the phosphatidic acid pathway, and it is mainly associated with the liver and adipose tissue. All membrane-localized enzymes are coloured dark green in the image. First, dihydroxyacetone phosphate (or glycerone phosphate) from glycolysis is used by the cytosolic enzyme glycerol-3-phosphate dehydrogenase [NAD(+)] to synthesize sn-glycerol 3-phosphate. Second, the mitochondrial outer membrane enzyme glycerol-3-phosphate acyltransferase esterifies an acyl-group to the sn-1 position of sn-glycerol 3-phosphate to form 1-acyl-sn-glycerol 3-phosphate (lysophosphatidic acid or LPA). The next three steps are localized to the endoplasmic reticulum membrane. The enzyme 1-acyl-sn-glycerol-3-phosphate acyltransferase converts LPA into phosphatidic acid (1,2-diacyl-sn-glycerol 3-phosphate) by esterifying an acyl-group to the sn-2 position of the glycerol backbone. Next, magnesium-dependent phosphatidate phosphatase catalyzes the conversion of phosphatidic acid into diacylglycerol. Last, the enzyme diacylglycerol O-acyltransferase synthesizes triacylglycerol from diacylglycerol and a fatty acyl-CoA.

## Reactions
1. NADH + Dihydroxyacetone phosphate + Hydrogen Ion => NAD + Glycerol 3-phosphate; catalyst: Glycerol-3-phosphate dehydrogenase [NAD(+)], cytoplasmic (GPD1)
2. Isoheneicosanoyl-CoA + Glycerol 3-phosphate => Coenzyme A + LPA(i-21:0/0:0); catalyst: Glycerol-3-phosphate acyltransferase 1, mitochondrial (GPAM)
3. LPA(i-21:0/0:0) + Lauroyl-CoA => Coenzyme A + PA(i-21:0/12:0); catalyst: 1-acyl-sn-glycerol-3-phosphate acyltransferase alpha (AGPAT1)
4. Water + PA(i-21:0/12:0) => DG(i-21:0/12:0/0:0) + Phosphate; catalyst: Phosphatidate phosphatase LPIN1 (LPIN1)
5. DG(i-21:0/12:0/0:0) + Isotridecanoyl-CoA => Coenzyme A + TG(i-21:0/12:0/i-13:0); catalyst: Diacylglycerol O-acyltransferase 1 (DGAT1)

## Linked pathways
Glycolysis via Dihydroxyacetone phosphate

## Proteins
Glycerol-3-phosphate acyltransferase 1, mitochondrial (GPAM, Q9HCL2); Glycerol-3-phosphate dehydrogenase [NAD(+)], cytoplasmic (GPD1, P21695); 1-acyl-sn-glycerol-3-phosphate acyltransferase alpha (AGPAT1, Q99943); Diacylglycerol O-acyltransferase 1 (DGAT1, O75907); Phosphatidate phosphatase LPIN1 (LPIN1, Q14693)

## Metabolites
Coenzyme A; DG(i-21:0/12:0/0:0); Dihydroxyacetone phosphate; Glycerol 3-phosphate; Hydrogen Ion; Isoheneicosanoyl-CoA; Isotridecanoyl-CoA; LPA(i-21:0/0:0); Lauroyl-CoA; NAD; NADH; PA(i-21:0/12:0); Phosphate; TG(i-21:0/12:0/i-13:0); Water

## References
PMID 18238778, PMID 21873652, PMID 16214399, PMID 8944226, PMID 24549054, PMID 7772607, PMID 14702039, PMID 17974005